Ether lipid metabolism - Mycobacteroides abscessus ATCC 19977
KEGG pathway mab00565
Organism: Mycobacteroides abscessus ATCC 19977 (Prokaryotes > Bacteria > Actinomycetota > Mycobacteroides)
Derived from the reference map by orthology, which does not show that the pathway is active here.
Class: Metabolism > Lipid metabolism

[Reactions]
- O-1-Alk-1-enyl-2-acyl-sn-glycero-3-phosphoethanolamine => 1-Alkenyl-2-acylglycerol. O-1-Alk-1-enyl-2-acyl-sn-glycero-3-phosphoethanolamine + H2O <=> 1-Alkenyl-2-acylglycerol + Ethanolamine phosphate (R07381, EC 3.1.4.3). Catalysed by phospholipase C: MAB_0555.
- Acylglycerone phosphate => O-Alkylglycerone phosphate. Acylglycerone phosphate + Long-chain alcohol <=> O-Alkylglycerone phosphate + Long-chain acid anion (R04311, EC 2.5.1.26). Catalysed by alkyldihydroxyacetonephosphate synthase: MAB_3884.
